One subsystem of iMM904 (lolmomarchal/BMI_206_project), a genome-scale metabolic model of Saccharomyces cerevisiae S288C: 19 reactions and 12 genes.

1. 4-Hydroxy-L-threonine synthase, EC 4.2.3, 4.2.3.1
   H2O + 4-(phosphonatooxy)-L-threonine(2-) → 4-hydroxy-L-threonine + phosphate  (cytosol)
   Genes: THR4
   Rhea 30659

2. 2 aminoadipate transaminase, EC 2.6.1.39
   2-oxoadipate(2-) + L-glutamate(1-) ⇌ L-2-aminoadipate(1-) + 2-oxoglutarate(2-)  (cytosol)
   Rhea 12601

3. L aminoadipate semialdehyde dehydrogenase NADPH, EC 1.2.1.31
   L-2-aminoadipate(1-) + ATP(4-) + hydron + NADPH(4-) → L-allysine zwitterion + adenosine 5'-monophosphate(2-) + NADP(3-) + diphosphate(3-)  (cytosol)
   Genes: LYS2 and LYS5
   Rhea 46936

4. saccharopine dehydrogenase NADP L glutamate forming, EC 1.5.1.10
   L-allysine zwitterion + L-glutamate(1-) + hydron + NADPH(4-) ⇌ H2O + NADP(3-) + L-saccharopinate(1-)  (cytosol)
   Genes: LYS9
   Rhea 10020

5. L-allo-threonine dehydrogenase, EC 1.1.1.381
   L-allothreonine zwitterion + NADP(3-) ⇌ L-2-amino-3-oxobutanoic acid + hydron + NADPH(4-)  (cytosol)
   Genes: ORA1
   Rhea 30055

6. L-2-amino-3-oxobutanoate decarboxylation (spontaneous), EC 1.1.1.381
   L-2-amino-3-oxobutanoic acid + hydron → ammonioacetone + CO2  (cytosol)
   Rhea 25653

7. glycine C-acetyltransferase, EC 2.3.1.29
   L-2-amino-3-oxobutanoic acid + coenzyme A(4-) → acetyl-CoA(4-) + glycine  (cytosol)
   Rhea 20736

8. L aminoadipate semialdehyde dehydrogenase NADH, EC 1.2.1.31
   L-2-aminoadipate(1-) + ATP(4-) + hydron + NADH(2-) → L-allysine zwitterion + adenosine 5'-monophosphate(2-) + NAD(1-) + diphosphate(3-)  (cytosol)
   Genes: LYS2 and LYS5

9. saccharopine dehydrogenase NAD L lysine forming, EC 1.5.1.7
   H2O + NAD(1-) + L-saccharopinate(1-) ⇌ 2-oxoglutarate(2-) + hydron + L-lysinium(1+) + NADH(2-)  (cytosol)
   Genes: LYS1
   Rhea 12440

10. 2 methylcitrate dehydratase mitochondrial, EC 4.2.1.79
   (2R)-homocitrate(3-) ⇌ but-1-ene-1,2,4-tricarboxylate + H2O  (mitochondrion)
   Rhea 26101

11. homoacontinate hydratase mitochondrial, EC 4.2.1.36
   but-1-ene-1,2,4-tricarboxylate + H2O ⇌ (-)-homoisocitrate(3-)  (mitochondrion)
   Genes: LYS4
   Rhea 15485

12. homoisocitrate dehydrogenase, EC 1.1.1.155
   (-)-homoisocitrate(3-) + NAD(1-) ⇌ hydron + NADH(2-) + Oxaloglutarate  (mitochondrion)
   Genes: LYS12

13. non enzymatic reaction
   hydron + Oxaloglutarate ⇌ 2-oxoadipate(2-) + CO2  (mitochondrion)

14. L-allo-Threonine Aldolase, EC 4.1.2.5
   L-allothreonine zwitterion → acetaldehyde + glycine  (cytosol)
   Genes: GLY1
   Rhea 26209

15. L threonine deaminase mitochondrial, EC 4.3.1.19
   L-threonine zwitterion → 2-oxobutanoate + ammonium  (mitochondrion)
   Genes: ILV1
   Rhea 22108

16. 2 Oxobutanoate dehydrogenase, EC 1.2.7.2
   2-oxobutanoate + coenzyme A(4-) + NAD(1-) → CO2 + NADH(2-) + propionyl-CoA(4-)  (mitochondrion)
   Rhea 33223

17. threonine synthase, EC 4.2.3.1
   H2O + O-phosphonato-L-homoserine(2-) → phosphate + L-threonine zwitterion  (cytosol)
   Genes: THR4
   Rhea 10840

18. Threonine aldolase, EC 4.1.2.5
   L-threonine zwitterion → acetaldehyde + glycine  (cytosol)
   Genes: GLY1
   Rhea 19625

19. L-threonine deaminase, EC 4.3.1.19
   L-threonine zwitterion → 2-oxobutanoate + ammonium  (cytosol)
   Genes: CHA1 or SRY1
   Rhea 22108

Subsystem: Threonine and Lysine Metabolism